Terpenoid backbone biosynthesis in Escherichia coli 2362 75
Subsystem of AGORA2 Escherichia coli 2362 75, a genome-scale metabolic model of Escherichia coli 2362 75, version 2.01. It holds 20 reactions and 17 genes.

1. 1-deoxy-D-xylulose 5-phosphate synthase, EC 4.1.3.37
   Glyceraldehyde 3-phosphate + H+ + Pyruvate => CO2 + 1-deoxy-D-xylulose 5-phosphate  (cytosol)
   Genes: 670897.3.301.peg
   MetaNetX MNXR55306

2. 1-deoxy-D-xylulose reductoisomerase, reversible, EC 1.1.1.267
   1-deoxy-D-xylulose 5-phosphate + H+ + NADPH <=> 2-C-methyl-D-erythritol 4-phosphate + NADP+  (cytosol)
   Genes: EC236275_RS14405 or WP_000811915.1
   MetaNetX MNXR1818

3. 2-C-methyl-D-erythritol 4-phosphate cytidylyltransferase, EC 2.7.7.60
   2-C-methyl-D-erythritol 4-phosphate + CTP + H+ => 4-(cytidine 5-diphospho)-2-C-methyl-D-erythritol + Diphosphate  (cytosol)
   Genes: EC236275_RS20295 or WP_000246147.1
   MetaNetX MNXR69431

4. 4-(cytidine 5-diphospho)-2-C-methyl-D-erythritol kinase, EC 2.7.1.148
   4-(cytidine 5-diphospho)-2-C-methyl-D-erythritol + ATP => 2-phospho-4-(cytidine 5-diphospho)-2-C-methyl-D-erythritol + ADP + H+  (cytosol)
   Genes: EC236275_RS13805
   MetaNetX MNXR1102

5. 2-C-methyl-D-erythritol 2,4-cyclodiphosphate synthase, EC 4.6.1.12
   2-phospho-4-(cytidine 5-diphospho)-2-C-methyl-D-erythritol => 2-C-methyl-D-erythritol 2,4-cyclodiphosphate + CMP  (cytosol)
   Genes: EC236275_RS20290 or WP_001219237.1
   MetaNetX MNXR3474

6. 2C-methyl-D-erythritol 2,4 cyclodiphosphate dehydratase, EC 1.17.7.1
   2-C-methyl-D-erythritol 2,4-cyclodiphosphate + NADH => 1-hydroxy-2-methyl-2-(E)-butenyl 4-diphosphate + H2O + NAD+  (cytosol)
   Genes: EC236275_RS18235
   MetaNetX MNXR55700

7. 1-hydroxy-2-methyl-2-(E)-butenyl 4-diphosphate reductase (dmpp), EC 1.17.1.2
   1-hydroxy-2-methyl-2-(E)-butenyl 4-diphosphate + H+ + NADH => Dimethylallyl diphosphate + H2O + NAD+  (cytosol)
   Genes: EC236275_RS15135 or WP_001166403.1
   MetaNetX MNXR68731

8. Dimethylallyl-diphosphate:aspulvinone-E dimethylallyltransferase
   Aspulvinone E + 2 Dimethylallyl diphosphate <=> Aspulvinone H + 2 Diphosphate  (cytosol)
   Genes: EC236275_RS18880

9. 4-hydroxy-3-methylbut-2-enyl diphosphate reductase (NADP), reversible, EC 1.17.1.2
   1-hydroxy-2-methyl-2-(E)-butenyl 4-diphosphate + H+ + NADPH <=> Dimethylallyl diphosphate + H2O + NADP+  (cytosol)
   Genes: WP_001166403.1 or EC236275_RS15135
   MetaNetX MNXR71767

10. dimethylallyl-diphosphate:leachianone-G 2-dimethylallyltransferase
   Dimethylallyl diphosphate + Leachianone G <=> Diphosphate + Sophoraflavanone G  (cytosol)
   Genes: EC236275_RS16460

11. dimethylallyl-diphosphate:naringenin 8-dimethylallyltransferase
   Dimethylallyl diphosphate + Naringenin <=> Flavaprenin + Diphosphate  (cytosol)
   Genes: WP_001305044.1 or EC236275_RS00930

12. 1-hydroxy-2-methyl-2-(E)-butenyl 4-diphosphate reductase (ipdp), EC 1.17.1.2
   1-hydroxy-2-methyl-2-(E)-butenyl 4-diphosphate + H+ + NADH => H2O + Isopentenyl diphosphate + NAD+  (cytosol)
   Genes: WP_001166403.1 or EC236275_RS15135
   MetaNetX MNXR55660

13. geranylgeranyltranstransferase, EC 2.5.1.81
   2-trans,6-trans,10-trans-geranylgeranyl diphosphate(3-) + Isopentenyl diphosphate => all-trans-Pentaprenyl diphosphate + Diphosphate  (cytosol)
   Genes: EC236275_RS04660
   MetaNetX MNXR71442

14. trans-pentaprenyltranstransferase, EC 2.5.1.90
   Isopentenyl diphosphate + all-trans-Pentaprenyl diphosphate => all-trans-Hexaprenyl diphosphate + Diphosphate  (cytosol)
   Genes: EC236275_RS04660
   MetaNetX MNXR74519

15. trans-hexaprenyltranstransferase, EC 2.5.1.30
   all-trans-Hexaprenyl diphosphate + Isopentenyl diphosphate => all-trans-Heptaprenyl diphosphate + Diphosphate  (cytosol)
   Genes: EC236275_RS04660
   MetaNetX MNXR69238

16. all-trans-Heptaprenyltransferase, EC 2.5.1.90
   all-trans-Heptaprenyl diphosphate + Isopentenyl diphosphate => all-trans-Octaprenyl diphosphate + Diphosphate  (cytosol)
   Genes: EC236275_RS04660
   MetaNetX MNXR74518

17. prenyl transferase, EC 2.5.1.30
   Farnesyl diphosphate + 4 Isopentenyl diphosphate => all-trans-Heptaprenyl diphosphate + 4 Diphosphate  (cytosol)

18. isopentenyl-diphosphateNAD(P)+ oxidoreductase, EC 1.17.1.2
   1-hydroxy-2-methyl-2-(E)-butenyl 4-diphosphate + H+ + NADPH => H2O + Isopentenyl diphosphate + NADP+  (cytosol)
   Genes: EC236275_RS15135 or WP_001166403.1
   MetaNetX MNXR57060

19. S-prenyl-L-cysteine:oxygen oxidoreductase
   H2O + O2 + Prenyl-L-cysteine => L-cysteine + Hydrogen peroxide + Prenal  (cytosol)
   Genes: WP_001295196.1

20. solanesyl-diphosphate:4-hydroxybenzoate nonaprenyltransferase
   4-hydroxybenzoate + all-trans-Nonaprenyl diphosphate; solanesyl diphosphate <=> Nonaprenyl-4-hydroxybenzoate + Diphosphate  (cytosol)
   Genes: EC236275_RS18880